KBase model GCF_000009065.1: Pentose and glucuronate interconversions
Organism: Yersinia pestis CO92
16 reactions and 15 genes.
The model file names no subsystems; reactions are grouped by the subsystem or pathway that their identifiers have in BiGG, VMH, KEGG or MetaCyc, so a group may be only a fragment of its pathway.

- NAD + D-Lyxitol <=> NADH + H+ + D-Lyxulose in the cytosol. D-arabinitol:NAD 4-oxidoreductase (EC 1.1.1.11), encoded by dalD [YPO2325]. KEGG R05604.
- NAD + Xylitol <=> NADH + H+ + D-Lyxulose in the cytosol. Xylitol:NAD+ 2-oxidoreductase (D-xylulose-forming) (EC 1.1.1.9), encoded by YPO_RS13505 [YPO2502]. KEGG R01896.
- ATP + D-Lyxulose <=> ADP + H+ + D-Xylulose5-phosphate in the cytosol. ATP:D-xylulose 5-phosphotransferase (EC 2.7.1.17), encoded by xylB [YPO4039]. KEGG R01639.
- L-ribulose-5-phosphate <=> D-Xylulose5-phosphate in the cytosol. L-ribulose-5-phosphate 4-epimerase (EC 5.1.3.4), encoded by araD [YPO2230] and YPO_RS17590 [YPO3326]. KEGG R05850.
- Xylose <=> D-Lyxulose in the cytosol. D-xylose aldose-ketose-isomerase (EC 5.3.1.5), encoded by xylA [YPO4038]. KEGG R01432.
- ATP + D-Ribulose <=> ADP + H+ + D-Ribulose5-phosphate in the cytosol. ATP:D-ribulose 5-phosphotransferase (EC 2.7.1.16, 2.7.1.47), encoded by YPO_RS12265 [YPO2254]. KEGG R01526.
- L-Arabinose <=> L-Ribulose in the cytosol. L-Arabinose aldose-ketose-isomerase (EC 5.3.1.4), encoded by araA [YPO2253]. KEGG R01761.
- ATP + L-Ribulose <=> ADP + H+ + L-ribulose-5-phosphate in the cytosol. ATP:L-ribulose 5-phosphotransferase (EC 2.7.1.16), encoded by YPO_RS12265 [YPO2254]. KEGG R02439.
- UTP + Glucose-1-phosphate <=> PPi + UDP-glucose in the cytosol. UTP:alpha-D-glucose-1-phosphate uridylyltransferase (EC 2.7.7.9), encoded by galU [YPO1540] and galU [YPO1539]. KEGG R00289.
- D-Galacturonate <=> D-Tagaturonate in the cytosol. D-Galacturonate aldose-ketose-isomerase (EC 5.3.1.12), encoded by uxaC [YPO0579]. KEGG R01983.
- NAD + D-Altronate <=> NADH + H+ + D-Tagaturonate in the cytosol. D-Altronate:NAD+ 3-oxidoreductase (EC 1.1.1.58), encoded by YPO_RS03890 [YPO0580]. KEGG R02555.
- ATP + L-Lyxulose <=> ADP + H+ + L-Xylulose 1-phosphate in the cytosol. ATP:L-xylulose 1-phosphotransferase (EC 2.7.1.5), encoded by rhaB [YPO0330]. KEGG R01902.
- D-Altronate => H2O + 2-keto-3-deoxygluconate in the cytosol. D-altronate hydro-lyase (2-dehydro-3-deoxy-D-gluconate-forming) (EC 4.2.1.7), encoded by YPO_RS03895 [YPO0581]. KEGG R01540.
- NAD + D-Mannonate <=> NADH + H+ + D-Fructuronate in the cytosol. D-Mannonate:NAD+ 5-oxidoreductase (EC 1.1.1.57), encoded by YPO_RS07395 [YPO1280]. KEGG R02454.
- Glucuronate <=> D-Fructuronate in the cytosol. D-glucuronate aldose-ketose-isomerase (EC 5.3.1.12), encoded by uxaC [YPO0579]. KEGG R01482.
- D-Mannonate => H2O + 2-keto-3-deoxygluconate in the cytosol. D-mannonate hydro-lyase (EC 4.2.1.8), encoded by uxuA [YPO1283]. KEGG R05606.

Genes: dalD, YPO_RS13505, xylB, araD, YPO_RS17590, YPO_RS12265, araA, xylA, galU, uxaC, YPO_RS03890, rhaB, YPO_RS03895, YPO_RS07395, uxuA